# Cardiolipin Biosynthesis CL(18:2(9Z,11Z)/16:0/16:0/18:2(9Z,12Z)) (SMP0656198)

Organism: Rattus norvegicus
Category: Metabolite Pathway / Metabolic
Propagated by homology from SMP0216414

## Summary
Cardiolipin (CL) is an important component of the inner mitochondrial membrane where it constitutes about 20% of the total lipid composition. It is essential for the optimal function of numerous enzymes that are involved in mitochondrial energy metabolism (Wikipedia). Cardiolipin biosynthesis occurs mainly in the mitochondria, but there also exists an alternative synthesis route for CDP-diacylglycerol that takes place in the endoplasmic reticulum. This second route may supplement this pathway. All membrane-localized enzymes are coloured dark green in the image. First, dihydroxyacetone phosphate (or glycerone phosphate) from glycolysis is used by the cytosolic enzyme glycerol-3-phosphate dehydrogenase [NAD(+)] to synthesize sn-glycerol 3-phosphate. Second, the mitochondrial outer membrane enzyme glycerol-3-phosphate acyltransferase esterifies an acyl-group to the sn-1 position of sn-glycerol 3-phosphate to form 1-acyl-sn-glycerol 3-phosphate (lysophosphatidic acid or LPA). Third, the enzyme 1-acyl-sn-glycerol-3-phosphate acyltransferase converts LPA into phosphatidic acid (PA or 1,2-diacyl-sn-glycerol 3-phosphate) by esterifying an acyl-group to the sn-2 position of the glycerol backbone. PA is then transferred to the inner mitochondrial membrane to continue cardiolipin synthesis. Fourth, magnesium-dependent phosphatidate cytidylyltransferase catalyzes the conversion of PA into CDP-diacylglycerol. Fifth, CDP-diacylglycerol--glycerol-3-phosphate 3-phosphatidyltransferase synthesizes phosphatidylglycerophosphate (PGP). Sixth, phosphatidylglycerophosphatase and protein-tyrosine phosphatase dephosphorylates PGP to form phosphatidylglycerol (PG). Last, cardiolipin synthase catalyzes the synthesis of cardiolipin by transferring a phosphatidyl group from a second CDP-diacylglycerol to PG. It requires a divalent metal cation cofactor.

## References
PMID 15057822, PMID 22673903, PMID 15489334, PMID 15632090